# Cardiolipin Biosynthesis CL(11:0/20:0/a-21:0/i-21:0) (SMP0259920)

Organism: Mus musculus
Category: Metabolite Pathway / Metabolic

## Summary
Cardiolipin (CL) is an important component of the inner mitochondrial membrane where it constitutes about 20% of the total lipid composition. It is essential for the optimal function of numerous enzymes that are involved in mitochondrial energy metabolism (Wikipedia). Cardiolipin biosynthesis occurs mainly in the mitochondria, but there also exists an alternative synthesis route for CDP-diacylglycerol that takes place in the endoplasmic reticulum. This second route may supplement this pathway. All membrane-localized enzymes are coloured dark green in the image. First, dihydroxyacetone phosphate (or glycerone phosphate) from glycolysis is used by the cytosolic enzyme glycerol-3-phosphate dehydrogenase [NAD(+)] to synthesize sn-glycerol 3-phosphate. Second, the mitochondrial outer membrane enzyme glycerol-3-phosphate acyltransferase esterifies an acyl-group to the sn-1 position of sn-glycerol 3-phosphate to form 1-acyl-sn-glycerol 3-phosphate (lysophosphatidic acid or LPA). Third, the enzyme 1-acyl-sn-glycerol-3-phosphate acyltransferase converts LPA into phosphatidic acid (PA or 1,2-diacyl-sn-glycerol 3-phosphate) by esterifying an acyl-group to the sn-2 position of the glycerol backbone. PA is then transferred to the inner mitochondrial membrane to continue cardiolipin synthesis. Fourth, magnesium-dependent phosphatidate cytidylyltransferase catalyzes the conversion of PA into CDP-diacylglycerol. Fifth, CDP-diacylglycerol--glycerol-3-phosphate 3-phosphatidyltransferase synthesizes phosphatidylglycerophosphate (PGP). Sixth, phosphatidylglycerophosphatase and protein-tyrosine phosphatase dephosphorylates PGP to form phosphatidylglycerol (PG). Last, cardiolipin synthase catalyzes the synthesis of cardiolipin by transferring a phosphatidyl group from a second CDP-diacylglycerol to PG. It requires a divalent metal cation cofactor.

## References
PMID 3027100, PMID 3755721, PMID 3015943, PMID 1721057, PMID 16682971, PMID 16141072